Cyanoamino acid metabolism in an organism or community that the file does not name
Subsystem of newmethylococcus_new (xinlia/BuildGEM), a genome-scale metabolic model of an organism or community that the file does not name. It holds 10 reactions and 3 genes.

1. beta-D-glucoside glucohydrolase (R10040), EC 3.2.1.21
   water + Linamarin -> Beta-D-Glucose + 2-Hydroxyisobutyronitrile  (cytoplasm)
   Genes: MCA1578

2. beta-D-glucoside glucohydrolase (R10039), EC 3.2.1.21
   water + Lotaustralin -> Beta-D-Glucose + 2-Hydroxy-2-methylbutanenitrile  (cytoplasm)
   Genes: MCA1578

3. beta-D-glucoside glucohydrolase (R10035), EC 3.2.1.21
   water + (S)-4-Hydroxymandelonitrile beta-D-glucoside -> Beta-D-Glucose + (S)-4-Hydroxymandelonitrile  (cytoplasm)
   Genes: MCA1578

4. gamma-glutamyl-beta-aminopropiononitrile amidohydrolase (R03971), EC 2.3.2.2
   L-Glutamic acid + Beta-Aminopropionitrile -> water + gamma-Glutamyl-3-aminopropiononitrile  (cytoplasm)
   Genes: MCA2148

5. (5-glutamyl)-peptide:amino-acid 5-glutamyltransferase (R03970), EC 2.3.2.2
   L-Glutamic acid + L-beta-Cyanoalanine -> water + Gamma-Glutamyl-beta-cyanoalanine  (cytoplasm)
   Genes: MCA2148

6. alpha-Aminopropiononitrile aminohydrolase (R03542), EC 3.5.5.1
   2 water + Alpha-Aminopropiononitrile -> Ammonia + Alanine  (cytoplasm)
   Genes: MCA0381

7. amygdalin beta-glucosidase (R02985), EC 3.2.1.21
   water + Amygdalin -> D-Glucose + Prunasin  (cytoplasm)
   Genes: MCA1578

8. (R)-Prunasin beta-D-glucohydrolase (R02558), EC 3.2.1.21
   water + Prunasin -> D-Glucose + Mandelonitrile  (cytoplasm)
   Genes: MCA1578

9. gamma-Amino-gamma-cyanobutanoate aminohydrolase (R01887), EC 3.5.5.1
   2 water + 4-Amino-4-cyanobutanoic acid -> Ammonia + Glutaminic acid  (cytoplasm)
   Genes: MCA0381

10. cellobiose glucohydrolase (R00026), EC 3.2.1.21
   water + 1-beta-D-Glucopyranosyl-4-D-glucopyranose -> 2 Beta-D-Glucose  (cytoplasm)
   Genes: MCA1578

Genes: MCA1578, MCA2148, MCA0381